One subsystem of SGB_008 (petemeng/metagenomics-best-practices), a genome-scale metabolic model of an organism or community that the file does not name: 12 reactions and 1 gene.

1. ATP:2'-deoxy-5-hydroxymethylcytidine-5'-diphosphate phosphotransferase, EC 2.7.4.6
   ATP + 2'-Deoxy-5-hydroxymethylcytidine-5'-diphosphate ⇌ ADP + 2'-Deoxy-5-hydroxymethylcytidine-5'-triphosphate  (cytosol)
   Genes: SGB_008__k141_7875_3

2. ATP:UDP phosphotransferase, EC 2.7.4.6
   ATP + UDP ⇌ ADP + UTP  (cytosol)
   Genes: SGB_008__k141_7875_3

3. ATP:GDP phosphotransferase, EC 2.7.4.6
   ATP + GDP ⇌ ADP + GTP  (cytosol)
   Genes: SGB_008__k141_7875_3

4. ATP:nucleoside-diphosphate phosphotransferase, EC 2.7.4.6
   ATP + NDP ⇌ ADP + NTP  (cytosol)
   Genes: SGB_008__k141_7875_3

5. ATP:CDP phosphotransferase, EC 2.7.4.6
   ATP + CDP ⇌ ADP + CTP  (cytosol)
   Genes: SGB_008__k141_7875_3

6. ATP:IDP phosphotransferase, EC 2.7.4.6
   ATP + IDP ⇌ ADP + ITP  (cytosol)
   Genes: SGB_008__k141_7875_3

7. ATP:dADP phosphotransferase, EC 2.7.4.6
   ATP + dADP ⇌ ADP + dATP  (cytosol)
   Genes: SGB_008__k141_7875_3

8. ATP:dGDP phosphotransferase, EC 2.7.4.6
   ATP + dGDP ⇌ ADP + dGTP  (cytosol)
   Genes: SGB_008__k141_7875_3

9. ATP:dTDP phosphotransferase, EC 2.7.4.6
   ATP + dTDP ⇌ ADP + TTP  (cytosol)
   Genes: SGB_008__k141_7875_3

10. ATP:dCDP phosphotransferase, EC 2.7.4.6
   ATP + dCDP ⇌ ADP + dCTP  (cytosol)
   Genes: SGB_008__k141_7875_3

11. ATP:dUDP phosphotransferase, EC 2.7.4.6
   ATP + dUDP ⇌ ADP + dUTP  (cytosol)
   Genes: SGB_008__k141_7875_3

12. ATP:dIDP phosphotransferase, EC 2.7.4.6
   ATP + dIDP ⇌ ADP + dITP  (cytosol)
   Genes: SGB_008__k141_7875_3

Subsystem: purine deoxyribonucleosides salvage